Biosynthesis of unsaturated fatty acids in Gardnerella vaginalis
Subsystem of 2702.422 (emmamglass/bacterialvaginosis_interactions), a genome-scale metabolic model of Gardnerella vaginalis. It holds 11 reactions and 2 genes.
The model file names no subsystems; reactions are grouped by the subsystem or pathway that their identifiers have in BiGG, VMH, KEGG or MetaCyc, so a group may be only a fragment of its pathway.
Gene identifiers with a prefix, such as gvh:HMPREF9231_0565, appear to be sequence matches in KEGG and can belong to other species.

reaction | equation | compartment | EC | gene rule | PMID
rxn07573_c: rxn07573 | 3-Oxostearoyl-CoA + NADPH + H+ <=> 3-Hydroxystearoyl-CoA + NADP | cytosol | 1.1.1.- | gvh:HMPREF9231_0565 | -
rxn11714_c: rxn11714 | (5Z,8Z,11Z,14Z,17Z)-Icosapentaenoyl-CoA + H2O => Eicosapentaenoic acid + CoA + H+ | cytosol | 3.1.2.2 | sper:EW093_07135 | -
rxn11717_c: rxn11717 | 8,11,14-Icosatrienoyl-CoA + H2O => 8,11,14-Icosatrienoate + CoA + H+ | cytosol | 3.1.2.2 | sper:EW093_07135 | -
rxn25713_c: Arachidoyl-Coa Hydrolase | Icosanoyl-CoA + H2O => Arachidic acid + CoA + H+ | cytosol | 3.1.2.2 | sper:EW093_07135 | -
rxn33702_c: Oleoyl-CoA hydrolase | Oleoyl-CoA + H2O => Oleate + CoA + H+ | cytosol | 3.1.2.-, 3.1.2.2 | sper:EW093_07135 | -
rxn11713_c: rxn11713 | alpha-Linolenoyl-CoA + H2O => Linolenate + CoA + H+ | cytosol | 3.1.2.2 | sper:EW093_07135 | -
rxn25709_c: Stearoyl-CoA hydrolase | strcoa + H2O => ocdca + CoA + H+ | cytosol | 3.1.2.2 | sper:EW093_07135 | -
rxn11715_c: rxn11715 | (4Z,7Z,10Z,13Z,16Z,19Z)-Docosahexaenoyl-CoA + H2O => Docosahexaenoic acid + CoA + H+ | cytosol | 3.1.2.2 | sper:EW093_07135 | -
rxn37686_c: LINOLEOYL-RXN | Linoleoyl-CoA + H2O => Linoleate + CoA + H+ | cytosol | 3.1.2.-, 3.1.2.2 | sper:EW093_07135 | -
rxn11716_c: rxn11716 | gamma-Linolenoyl-CoA + H2O => Gamolenic acid + CoA + H+ | cytosol | 3.1.2.2 | sper:EW093_07135 | -
rxn33728_c: R08183 | Arachidonyl-CoA + H2O => Arachidonate + CoA + H+ | cytosol | 3.1.2.2 | sper:EW093_07135 | -